One subsystem of universal_model_io (krotlkpt/D_glgC_FBA), a genome-scale metabolic model of an organism or community that the file does not name: 2866 reactions (part 12 of 16).
The model file names no subsystems; reactions are grouped by the subsystem or pathway that their identifiers have in BiGG, VMH, KEGG or MetaCyc, so a group may be only a fragment of its pathway.

reaction | equation | compartment | EC | gene rule | PMID
Thymd transport | Thymidine C10H14N2O5 [extracellular space] → Thymidine C10H14N2O5 [cytosol] | several | - | - | -
Triiodothyronine sulfate transport (diffusion) | Triiodothyronine sulfate [cytosol] → Triiodothyronine sulfate [extracellular space] | several | - | - | -
Glucuronidated compound transport | ATP C10H12N5O13P3 [cytosol] + H2O [cytosol] + Testosterone 3-glucosiduronic acid [cytosol] → ADP C10H12N5O10P2 [cytosol] + H+ [cytosol] + Phosphate [cytosol] + Testosterone 3-glucosiduronic acid [extracellular space] | several | - | - | -
Sulfonated testosterone transport | Tststerones c [cytosol] → Tststerones c [extracellular space] | several | - | - | -
Thiosulfate transport via sodium symport | 3 Sodium [extracellular space] + Thiosulfate [extracellular space] → 3 Sodium [cytosol] + Thiosulfate [cytosol] | several | - | - | -
Thromboxane A2 transport | Thromboxane A2 [extracellular space] → Thromboxane A2 [cytosol] | several | - | - | -
Urea, water cotransport | H2O [extracellular space] + Urea CH4N2O [extracellular space] → H2O [cytosol] + Urea CH4N2O [cytosol] | several | - | - | -
Uridine facilated transport in cytosol | Uridine [extracellular space] → Uridine [cytosol] | several | - | - | -
Vitamin D2 release | Vitamin D2; ergocalciferol [cytosol] → Vitamin D2; ergocalciferol [extracellular space] | several | - | - | -
Xenobiotic transport | Omega hydroxy dodecanoate (n-C12:0) [extracellular space] → Omega hydroxy dodecanoate (n-C12:0) [cytosol] | several | - | - | -
Cholesterol ester transporter | Cholesterol ester [extracellular space] → Cholesterol ester [cytosol] | several | - | - | -
25 trihydroxy cholesterol transport | 7-alpha,25-Dihydroxycholesterol [cytosol] → 7-alpha,25-Dihydroxycholesterol [extracellular space] | several | - | - | -
27 trihydroxy cholesterol transport | 7-alpha,27-Dihydroxycholesterol [cytosol] → 7-alpha,27-Dihydroxycholesterol [extracellular space] | several | - | - | -
Nucleobase transport, fluorouracil (extracellular) | 5-Fluorouracil [extracellular space] → 5-Fluorouracil [cytosol] | several | - | - | -
5-Formyltetrahydrofolate uptake carrier, plasma membrane | 5-Formyltetrahydrofolate [extracellular space] + H+ [extracellular space] → 5-Formyltetrahydrofolate [cytosol] + H+ [cytosol] | several | - | - | -
Nucleobase transport, 6-mercaptopurine (extracellular) | 6-Mercaptopurine [extracellular space] → 6-Mercaptopurine [cytosol] | several | - | - | -
Lidocaine transport (extracellular) | Lidocaine [extracellular space] → Lidocaine [cytosol] | several | - | - | -
Monoethylglycinexylidide transport (extracellular) | Monoethylglycinexylidide [extracellular space] → Monoethylglycinexylidide [cytosol] | several | - | - | -
Aminophospholipid translocase (pail18111Z160), extracellular | ATP C10H12N5O13P3 [cytosol] + H2O [cytosol] + 1-Phosphatidyl-D-myo-inositol (1-(11Z)-octadecenoyl,2-hexadecanoyl, 18:1(11Z)/16:0) [cytosol] → ADP C10H12N5O10P2 [cytosol] + H+ [cytosol] + 1-Phosphatidyl-D-myo-inositol (1-(11Z)-octadecenoyl,2-hexadecanoyl, 18:1(11Z)/16:0) [extracellular space] + Phosphate [cytosol] | several | - | - | -
Aminophospholipid translocase (pail1819Z160), extracellular | ATP C10H12N5O13P3 [cytosol] + H2O [cytosol] + 1-Phosphatidyl-D-myo-inositol (1-(9Z)-octadecenoyl,2-hexadecanoyl, 18:1(9Z)/16:0) [cytosol] → ADP C10H12N5O10P2 [cytosol] + H+ [cytosol] + 1-Phosphatidyl-D-myo-inositol (1-(9Z)-octadecenoyl,2-hexadecanoyl, 18:1(9Z)/16:0) [extracellular space] + Phosphate [cytosol] | several | - | - | -
Aminophospholipid translocase (pe1801819Z), extracellular | ATP C10H12N5O13P3 [cytosol] + H2O [cytosol] + Phosphatidylethanolamine (18:0/18:1(9Z)) [cytosol] → ADP C10H12N5O10P2 [cytosol] + H+ [cytosol] + Phosphatidylethanolamine (18:0/18:1(9Z)) [extracellular space] + Phosphate [cytosol] | several | - | - | -
Aminophospholipid translocase (pe1819Z1829Z12Z), extracellular | ATP C10H12N5O13P3 [cytosol] + H2O [cytosol] + Phosphatidylethanolamine (18:1(9Z)/18:2(9Z,12Z)) [cytosol] → ADP C10H12N5O10P2 [cytosol] + H+ [cytosol] + Phosphatidylethanolamine (18:1(9Z)/18:2(9Z,12Z)) [extracellular space] + Phosphate [cytosol] | several | - | - | -
Aminophospholipid translocase (pe1819Z1835Z9Z12Z), extracellular | ATP C10H12N5O13P3 [cytosol] + H2O [cytosol] + Phosphatidylethanolamine (18:1(9Z)/18:3(5Z,9Z,12Z)) [cytosol] → ADP C10H12N5O10P2 [cytosol] + H+ [cytosol] + Phosphatidylethanolamine (18:1(9Z)/18:3(5Z,9Z,12Z)) [extracellular space] + Phosphate [cytosol] | several | - | - | -
Aminophospholipid translocase (pg18111Z160), extracellular | ATP C10H12N5O13P3 [cytosol] + H2O [cytosol] + Phosphatidylglycerol (1-(11Z)-octadecenoyl,2-hexadecanoyl, 18:1(11Z)/16:0) [cytosol] → ADP C10H12N5O10P2 [cytosol] + H+ [cytosol] + Phosphatidylglycerol (1-(11Z)-octadecenoyl,2-hexadecanoyl, 18:1(11Z)/16:0) [extracellular space] + Phosphate [cytosol] | several | - | - | -
Aminophospholipid translocase (pg1819Z160), extracellular | ATP C10H12N5O13P3 [cytosol] + H2O [cytosol] + Phosphatidylglycerol (1-(9Z)-octadecenoyl,2-hexadecanoyl, 18:1(9Z)/16:0) [cytosol] → ADP C10H12N5O10P2 [cytosol] + H+ [cytosol] + Phosphatidylglycerol (1-(9Z)-octadecenoyl,2-hexadecanoyl, 18:1(9Z)/16:0) [extracellular space] + Phosphate [cytosol] | several | - | - | -
Aminophospholipid translocase (pgp1819Z160), extracellular | ATP C10H12N5O13P3 [cytosol] + H2O [cytosol] + Phosphatidylglycerophosphate (1-(9Z)-octadecenoyl,2-hexadecanoyl, 18:1(9Z)/16:0) [cytosol] → ADP C10H12N5O10P2 [cytosol] + H+ [cytosol] + Phosphatidylglycerophosphate (1-(9Z)-octadecenoyl,2-hexadecanoyl, 18:1(9Z)/16:0) [extracellular space] + Phosphate [cytosol] | several | - | - | -
Nucleobase transport, tegafur (extracellular) | Tegafur [extracellular space] → Tegafur [cytosol] | several | - | - | -
Nucleobase transport, thioguanine (extracellular) | Thioguanine [extracellular space] → Thioguanine [cytosol] | several | - | - | -
Thiosulfate transport, extracellular | Thiosulfate [extracellular space] → Thiosulfate [cytosol] | several | - | - | -
Urea active transporter, extracellular | Sodium [extracellular space] + Urea CH4N2O [extracellular space] → Sodium [cytosol] + Urea CH4N2O [cytosol] | several | - | - | -
D-fructose transport in via uniport | D-Fructose [extracellular space] → D-Fructose [cytosol] | several | - | - | -
Proton diffusion | H+ [extracellular space] → H+ [cytosol] | several | - | - | -
3-Methoxytyramine secretion via secretory vesicle (ATP driven) | 3 3-Methoxytyramine [cytosol] + 2 ATP C10H12N5O13P3 [cytosol] + 2 H2O [cytosol] → 3 3-Methoxytyramine [extracellular space] + 2 ADP C10H12N5O10P2 [cytosol] + 2 H+ [cytosol] + 2 Phosphate [cytosol] | several | - | - | -
Transport of 3-(4-hydroxyphenyl)pyruvate | 3-(4-Hydroxyphenyl)pyruvate [extracellular space] → 3-(4-Hydroxyphenyl)pyruvate [cytosol] | several | - | - | -
Transport of 4-methyl-2-oxopentanoate | 4-Methyl-2-oxopentanoate [extracellular space] → 4-Methyl-2-oxopentanoate [cytosol] | several | - | - | -
Transport of 5-S-methyl-5-thioadenosine | 5-Methylthioadenosine [extracellular space] → 5-Methylthioadenosine [cytosol] | several | - | - | -
Transport of 5-oxoprolinate | 5-Oxoproline [extracellular space] + 2 Sodium [extracellular space] → 5-Oxoproline [cytosol] + 2 Sodium [cytosol] | several | - | - | -
Blood group intracellular transport | Type IIIA glycolipid [extracellular space] → Type IIIA glycolipid [cytosol] | several | - | - | -
Acn13acngalgbside hs transport | Sialyl (1,3) sialyl (2,6) galactosylgloboside [cytosol] → Sialyl (1,3) sialyl (2,6) galactosylgloboside [extracellular space] | several | - | - | -
Blood group intracellular transport | 3',8'-LD1 [extracellular space] → 3',8'-LD1 [cytosol] | several | - | - | -
Acnacngalgbside hs transport | Disialyl galactosylgloboside [cytosol] → Disialyl galactosylgloboside [extracellular space] | several | - | - | -
Transport of L-Ascorbate by SVCT1 or SVCT2 transporter | L-Ascorbate [extracellular space] + ATP C10H12N5O13P3 [cytosol] + H2O [cytosol] + 2 Sodium [extracellular space] → ADP C10H12N5O10P2 [cytosol] + L-Ascorbate [cytosol] + H+ [cytosol] + 2 Sodium [cytosol] + Phosphate [cytosol] | several | - | - | -
Transport of L-Carnosine by the apical PEPT1 amino acid transporters across the brush border cells of the enterocytes of the intestine and renal cells | L-Carnosine [extracellular space] + H+ [extracellular space] → L-Carnosine [cytosol] + H+ [cytosol] | several | - | - | -
Transport of N-carbamoyl-L-aspartate | N-Carbamoyl-L-aspartate [extracellular space] → N-Carbamoyl-L-aspartate [cytosol] | several | - | - | -
Transport of q10 | Ubiquinone-10 [extracellular space] → Ubiquinone-10 [cytosol] | several | - | - | -
Diacylglycerol transport | Diglyceride [extracellular space] → Diglyceride [cytosol] | several | - | - | -
Digalsgalside hs transport | Digalactosylceramidesulfate [cytosol] → Digalactosylceramidesulfate [extracellular space] | several | - | - | -
Blood group intracellular transport | III3Fuc-nLc6Cer [extracellular space] → III3Fuc-nLc6Cer [cytosol] | several | - | - | -
Blood group intracellular transport | Lea glycolipid [extracellular space] → Lea glycolipid [cytosol] | several | - | - | -
Blood group intracellular transport | IV3-a-NeuAc,III3-a-Fuc-nLc4Cer [extracellular space] → IV3-a-NeuAc,III3-a-Fuc-nLc4Cer [cytosol] | several | - | - | -
Blood group intracellular transport | Lacto-N-fucopentaosyl III ceramide [extracellular space] → Lacto-N-fucopentaosyl III ceramide [cytosol] | several | - | - | -
Fucgalgbside hs transport | Fucosyl galactosylgloboside [cytosol] → Fucosyl galactosylgloboside [extracellular space] | several | - | - | -
Galacglcgalgbside hs transport | Gal-GlcNAc-Gal globoside [cytosol] → Gal-GlcNAc-Gal globoside [extracellular space] | several | - | - | -
Blood group intracellular transport | (Gal)6 (Glc)1 (GlcNAc)3 (LFuc)2 (Cer)1 [extracellular space] → (Gal)6 (Glc)1 (GlcNAc)3 (LFuc)2 (Cer)1 [cytosol] | several | - | - | -
Galgalgalthcrm hs transport | Gal-Gal-Gal-Gal-Gal-Glc-Cer [cytosol] → Gal-Gal-Gal-Gal-Gal-Glc-Cer [extracellular space] | several | - | - | -
Globoside transport | Globoside [cytosol] → Globoside [extracellular space] | several | - | - | -
Gd1b2 hs transport | GD1beta [cytosol] → GD1beta [extracellular space] | several | - | - | -
Gd1c hs transport | GD1c [cytosol] → GD1c [extracellular space] | several | - | - | -
Transport of Glycylphenylalanine by the apical PEPT1 amino acid transporters across the brush border cells of the enterocytes of the intestine and renal cells | Glycylphenylalanine [extracellular space] + H+ [extracellular space] → Glycylphenylalanine [cytosol] + H+ [cytosol] | several | - | - | -
Gq1balpha hs transport | GQ1balpha [cytosol] → GQ1balpha [extracellular space] | several | - | - | -
Transport of Leucylglycine by the apical PEPT1 amino acid transporters across the brush border cells of the enterocytes of the intestine and renal cells | H+ [extracellular space] + Leucylglycine [extracellular space] → H+ [cytosol] + Leucylglycine [cytosol] | several | - | - | -
Hydrolysis of leucylglycine | H2O + Leucylglycine → Glycine + L-Leucine | cytosol | 3.4.11.1 | - | -
Monoacylglycerol 2 transport | Monoacylglycerol 2 [extracellular space] → Monoacylglycerol 2 [cytosol] | several | - | - | -
1-alkyl 2-acteylglycerol 3-phosphocholine transport | 1-alkyl 2-acteylglycerol 3-phosphocholine [extracellular space] → 1-alkyl 2-acteylglycerol 3-phosphocholine [cytosol] | several | - | - | -
Phosphatidylcholine transporter | ATP C10H12N5O13P3 [cytosol] + H2O [cytosol] + Phosphatidylcholine [cytosol] → ADP C10H12N5O10P2 [cytosol] + H+ [cytosol] + Phosphatidylcholine [extracellular space] + Phosphate [cytosol] | several | - | - | -
Phosphatidylethanolamine transport | Phosphatidylethanolamine [extracellular space] → Phosphatidylethanolamine [cytosol] | several | - | - | -
(R)-Pantetheine Amidohydrolase | H2O + Pantetheine → Cysteamine C2H8NS + (R)-Pantothenate | extracellular space | 3.5.1.92 | - | -
Cysteamine:Oxygen Oxidoreductase, Extracellular | Cysteamine C2H8NS + O2 → H+ + Hypotaurine; 2-Aminoethanesulfinic acid | extracellular space | 1.13.11.19 | - | -
Pantothenate sodium symporter  II | ATP C10H12N5O13P3 [cytosol] + H2O [cytosol] + 2 Sodium [extracellular space] + (R)-Pantothenate [extracellular space] → ADP C10H12N5O10P2 [cytosol] + H+ [cytosol] + 2 Sodium [cytosol] + Phosphate [cytosol] + (R)-Pantothenate [cytosol] | several | - | - | -
Pantothenate reversible transport via proton symport | H+ [extracellular space] + (R)-Pantothenate [extracellular space] → H+ [cytosol] + (R)-Pantothenate [cytosol] | several | - | - | -
Pantothenate sodium symporter | Sodium [extracellular space] + (R)-Pantothenate [extracellular space] → Sodium [cytosol] + (R)-Pantothenate [cytosol] | several | - | - | -
Pantothenate sodium symporter  II | 2 Sodium [extracellular space] + (R)-Pantothenate [extracellular space] → 2 Sodium [cytosol] + (R)-Pantothenate [cytosol] | several | - | - | -
Pantothenate Sodium Symporter Ii | ATP C10H12N5O13P3 [cytosol] + H2O [cytosol] + Sodium [extracellular space] + (R)-Pantothenate [extracellular space] → ADP C10H12N5O10P2 [cytosol] + H+ [cytosol] + Sodium [cytosol] + Phosphate [cytosol] + (R)-Pantothenate [cytosol] | several | - | - | -
Phosphatidylserine flippase | ATP C10H12N5O13P3 [cytosol] + H2O [cytosol] + Phosphatidylserine [extracellular space] → ADP C10H12N5O10P2 [cytosol] + H+ [cytosol] + Phosphate [cytosol] + Phosphatidylserine [cytosol] | several | - | - | -
Phosphatidylserine transport | Phosphatidylserine [extracellular space] → Phosphatidylserine [cytosol] | several | - | - | -
Sphingosylphosphorylcholine transport (diffusion) | Sphingosylphosphorylcholine [cytosol] → Sphingosylphosphorylcholine [extracellular space] | several | - | - | -
Triacylglycerol transport | Triglyceride [extracellular space] → Triglyceride [cytosol] | several | - | - | -
Cholesterol ester transporter | Cholesterol ester [extracellular space] → Cholesterol ester [cytosol] | several | - | - | -
Facilitated diffusion | UTP C9H11N2O15P3 [cytosol] → UTP C9H11N2O15P3 [extracellular space] | several | - | - | -
ATP-binding Cassette (ABC) TCDB:3.A.1.204.5 | ATP C10H12N5O13P3 [endoplasmic reticulum] + Chsterol c [endoplasmic reticulum] + H2O [endoplasmic reticulum] → ADP C10H12N5O10P2 [endoplasmic reticulum] + Chsterol c [extracellular space] + H+ [endoplasmic reticulum] + Phosphate [endoplasmic reticulum] | several | - | - | -
Free diffusion | Hydrosulfide [cytosol] → Hydrosulfide [extracellular space] | several | - | - | -
Resistance-Nodulation-Cell Division (RND) TCDB:2.A.65.1.1 | Bilirubin cytosol [extracellular space] + Sodium [extracellular space] → Bilirubin cytosol [cytosol] + Sodium [cytosol] | several | - | - | -
Vesicular transport | ATP C10H12N5O13P3 [peroxisome] + H2O [peroxisome] + Taurochenodeoxycholate [peroxisome] → ADP C10H12N5O10P2 [peroxisome] + H+ [peroxisome] + Phosphate [peroxisome] + Taurochenodeoxycholate [extracellular space] | several | - | - | -
Concentrative Nucleoside Transporter (CNT) TCDB:2.A.41.2.3 | Deoxyadenosine [extracellular space] + Sodium [extracellular space] → Deoxyadenosine [cytosol] + Sodium [cytosol] | several | - | - | -
Concentrative Nucleoside Transporter (CNT) TCDB:2.A.41.2.3 | Deoxycytidine [extracellular space] + Sodium [extracellular space] → Deoxycytidine [cytosol] + Sodium [cytosol] | several | - | - | -
Concentrative Nucleoside Transporter (CNT) TCDB:2.A.41.2.4 | Deoxyguanosine [extracellular space] + Sodium [extracellular space] → Deoxyguanosine [cytosol] + Sodium [cytosol] | several | - | - | -
ATP Exporter (ATP-E) TCDB:9.A.6.1.1 | ATP C10H12N5O13P3 [cytosol] → ATP C10H12N5O13P3 [extracellular space] | several | - | - | -
Free diffusion | Formaldehyde [extracellular space] → Formaldehyde [cytosol] | several | - | - | -
Glycoside-Pentoside-Hexuronide (GPH):Cation Symporter TCDB:2.A.28.1.1 | Taurolithocholate [extracellular space] + 2 Sodium [extracellular space] → Taurolithocholate [cytosol] + 2 Sodium [cytosol] | several | - | - | -
Glycoside-Pentoside-Hexuronide (GPH):Cation Symporter TCDB:2.A.28.1.1 | Tauroursodeoxycholate [extracellular space] + 2 Sodium [extracellular space] → Tauroursodeoxycholate [cytosol] + 2 Sodium [cytosol] | several | - | - | -
Glycoside-Pentoside-Hexuronide (GPH):Cation Symporter TCDB:2.A.28.1.1 | Glycoursodeoxycholate [extracellular space] + 2 Sodium [extracellular space] → Glycoursodeoxycholate [cytosol] + 2 Sodium [cytosol] | several | - | - | -
ATP-binding Cassette (ABC) TCDB:3.A.1.211.1 | GM4-pool [cytosol] + ATP C10H12N5O13P3 [cytosol] + H2O [cytosol] → GM4-pool [extracellular space] + ADP C10H12N5O10P2 [cytosol] + 2 H+ [cytosol] + Phosphate [cytosol] | several | - | - | -
Organic anion transporter 5 Utilized transport | Leukotriene C4 ER [extracellular space] → Leukotriene C4 ER [cytosol] | several | - | - | -
Organic anion transporter 5 Utilized transport | Thromboxane-b2 [extracellular space] → Thromboxane-b2 [cytosol] | several | - | - | -
Organic anion transporter 5 Utilized transport | Reverse-triiodthyronine [extracellular space] → Reverse-triiodthyronine [cytosol] | several | - | - | -
Organic anion transporter 5 Utilized transport | Prostaglandin-b1 [extracellular space] → Prostaglandin-b1 [cytosol] | several | - | - | -
Organic anion transporter 5 Utilized transport | Prostaglandin-b2 [extracellular space] → Prostaglandin-b2 [cytosol] | several | - | - | -
Organic anion transporter 5 Utilized transport | Prostaglandin-d1 [extracellular space] → Prostaglandin-d1 [cytosol] | several | - | - | -
Organic anion transporter 5 Utilized transport | Prostaglandin-d3 [extracellular space] → Prostaglandin-d3 [cytosol] | several | - | - | -
Organic anion transporter 5 Utilized transport | Prostaglandin-f1alpha [extracellular space] → Prostaglandin-f1alpha [cytosol] | several | - | - | -
Organic anion transporter 5 Utilized transport | Prostaglandin-g2 [extracellular space] → Prostaglandin-g2 [cytosol] | several | - | - | -
Photon transport, extracellular | Light [extracellular space] → Light [cytosol] | several | - | - | -
Phosphate/Na+ symport | 2 Sodium [chloroplast] + Phosphate [chloroplast] → 2 Sodium [cytosol] + Phosphate [cytosol] | several | - | - | -
5-Methyltetrahydrofolate Transport via Anion Exchange | 5-Methyltetrahydrofolate [extracellular space] + H2O [cytosol] → 5-Methyltetrahydrofolate [cytosol] + H2O [extracellular space] | several | - | - | -
Tetrahydrofolate Transport via Anion Antiport | H2O [cytosol] + 5,6,7,8-Tetrahydrofolate [extracellular space] → H2O [extracellular space] + 5,6,7,8-Tetrahydrofolate [cytosol] | several | - | - | -
Thiamine Triphosphate Transport in via Anion Antiport | 3 H2O [extracellular space] + Thiamin triphosphate C12H16N4O10P3S [cytosol] → 3 H2O [cytosol] + Thiamin triphosphate C12H16N4O10P3S [extracellular space] | several | - | - | -
Transport of Glyceraldehyde | D-Glyceraldehyde [extracellular space] + Sodium [extracellular space] → D-Glyceraldehyde [cytosol] + Sodium [cytosol] | several | - | - | -
Transport of Guanidinoacetic Acid | Guanidinoacetate [extracellular space] → Guanidinoacetate [cytosol] | several | - | - | -
Transport of L-Kynurenine | L Kynurenine C10H12N2O3 [extracellular space] → L Kynurenine C10H12N2O3 [cytosol] | several | - | - | -
Transport of 3-Ureidopropionate | N-Carbamoyl-beta-alanine [extracellular space] → N-Carbamoyl-beta-alanine [cytosol] | several | - | - | -
Transport of Creatinine | Creatinine [extracellular space] → Creatinine [cytosol] | several | - | - | -
Transport of Cystine | L-Cystathionine [extracellular space] → L-Cystathionine [cytosol] | several | - | - | -
Transport of Dimethylglycine | N,N-Dimethylglycine [extracellular space] → N,N-Dimethylglycine [cytosol] | several | - | - | -
Transport of Ethanolamine Phosphate | Ethanolamine phosphate C2H7NO4P [extracellular space] → Ethanolamine phosphate C2H7NO4P [cytosol] | several | - | - | -
Transport of Isocitrate | Isocitrate [extracellular space] → Isocitrate [cytosol] | several | - | - | -
Transport of L-2-Aminoadipate | L 2 Aminoadipate C6H10NO4 [extracellular space] → L 2 Aminoadipate C6H10NO4 [cytosol] | several | - | - | -
Transport of Nicotinate D-Ribonucleotide | Nicotinate D-ribonucleotide [extracellular space] → Nicotinate D-ribonucleotide [cytosol] | several | - | - | -
Transport of Orotidylic Acid | Orotidine 5'-phosphate [extracellular space] → Orotidine 5'-phosphate [cytosol] | several | - | - | -
Transport of Creatine Phosphate, Extracellular (Assumed Diffusion) | Phosphocreatine [cytosol] → Phosphocreatine [extracellular space] | several | - | - | -
Transport of Cis-Aconitate, Extracellular | Cis-aconitate(3-); (1Z)-prop-1-ene-1,2,3-tricarboxylat [cytosol] + 3 Sodium [cytosol] → Cis-aconitate(3-); (1Z)-prop-1-ene-1,2,3-tricarboxylat [extracellular space] + 3 Sodium [extracellular space] | several | - | - | -
Transport of Hippurate (Benzoylglycine), Extracellular | N-Benzoylglycine [cytosol] → N-Benzoylglycine [extracellular space] | several | - | - | -
Secretion of 3-Methyl-Thio-Propionate | 3 Methylthiopropionate C4H7O2S [cytosol] → 3 Methylthiopropionate C4H7O2S [extracellular space] | several | - | - | -
Formation of Glycerol-3-Phosphate | Glycerol 2-phosphate → Glycerol 3-phosphate | cytosol | - | - | -
Transport of Tetradecanoyl Carnitine, Sodium Symport | Sodium [cytosol] + Tetradecanoyl carnitine [cytosol] → Sodium [extracellular space] + Tetradecanoyl carnitine [extracellular space] | several | - | - | -
Transport of 3-Hydroxy-2-Methylpropanoate, Diffusion | 3-Hydroxy-2-methylpropanoate [cytosol] → 3-Hydroxy-2-methylpropanoate [extracellular space] | several | - | - | -
Transport of 3- (3-Hydroxy-Phenyl)Propionate Hydroxy Derivative Glucuronide into Urine | 3-(3-Hydroxy-Phenyl)Propionate Hydroxy Derivative Glucuronide [cytosol] → 3-(3-Hydroxy-Phenyl)Propionate Hydroxy Derivative Glucuronide [extracellular space] | several | - | - | -
Transpot of 3-Hydroxypropionate | 3-Hydroxypropanoate [cytosol] → 3-Hydroxypropanoate [extracellular space] | several | - | - | -
Transport of 3-Methoxytyramine, Diffusion | 3-Methoxytyramine [cytosol] → 3-Methoxytyramine [extracellular space] | several | - | - | -
Transport of 3-Ureidoisobutyrate, Diffusion | 3-Ureidoisobutyrate [cytosol] → 3-Ureidoisobutyrate [extracellular space] | several | - | - | -
Transport of 5, 6-Dihydrouracil, Sodium Symport | 5,6-dihydrouracil [cytosol] + Sodium [cytosol] → 5,6-dihydrouracil [extracellular space] + Sodium [extracellular space] | several | - | - | -
Transport of 5, 6-Dihydrouracil, Diffusion | 5,6-dihydrouracil [cytosol] → 5,6-dihydrouracil [extracellular space] | several | - | - | -
Transport of 5(S)-HPETE, Diffusion | 5-Hydroperoxy-6-trans-8,11,14-cis-eicosatetraenoate [cytosol] → 5-Hydroperoxy-6-trans-8,11,14-cis-eicosatetraenoate [extracellular space] | several | - | - | -
Transport of Cholesta-5, 7-Dien-3Beta-Ol, Active Transport | Cholesta-5,7-dien-3beta-ol [cytosol] + ATP C10H12N5O13P3 [cytosol] + H2O [cytosol] → Cholesta-5,7-dien-3beta-ol [extracellular space] + ADP C10H12N5O10P2 [cytosol] + H+ [cytosol] + Phosphate [cytosol] | several | - | - | -
Transport of Cholesta-5, 7-Dien-3Beta-Ol, Diffusion | Cholesta-5,7-dien-3beta-ol [cytosol] → Cholesta-5,7-dien-3beta-ol [extracellular space] | several | - | - | -
D-Arabitol Transport via Diffusion | D-Arabitol [extracellular space] → D-Arabitol [cytosol] | several | - | - | -
Transport of N-Acetyl-L-Glutamate, Diffusion | N-Acetyl-L-glutamate [cytosol] → N-Acetyl-L-glutamate [extracellular space] | several | - | - | -
Extracellular Transport of Acetyl-Glycine | Acetyl-Glycine [cytosol] → Acetyl-Glycine [extracellular space] | several | - | - | -
Intracellular Transport of Acetyl-Lysine | Acetyl-L-Lysine [mitochondrion] → Acetyl-L-Lysine [cytosol] | several | - | - | -
Transport of Acetyl-Lysine, Extracellular | Acetyl-L-Lysine [cytosol] → Acetyl-L-Lysine [extracellular space] | several | - | - | -
Diffusion of N(2)-Acetyl-L-Ornithine | N2-Acetyl-L-ornithine [cytosol] → N2-Acetyl-L-ornithine [extracellular space] | several | - | - | -
(S)-2-Aminobutanoate | (S)-2-Aminobutanoate [cytosol] → (S)-2-Aminobutanoate [extracellular space] | several | - | - | -
Transport of Deoxycholate | ATP C10H12N5O13P3 [cytosol] + Deoxycholate [cytosol] + H2O [cytosol] → ADP C10H12N5O10P2 [cytosol] + Deoxycholate [extracellular space] + H+ [cytosol] + Phosphate [cytosol] | several | - | - | -
Transport of 13(S)-HPODE, Active | 13(S)-HPODE(1-) [cytosol] + ATP C10H12N5O13P3 [cytosol] + H2O [cytosol] → 13(S)-HPODE(1-) [extracellular space] + ADP C10H12N5O10P2 [cytosol] + H+ [cytosol] + Phosphate [cytosol] | several | - | - | -
Transport of 13(S)-HPODE, Diffusion | 13(S)-HPODE(1-) [cytosol] → 13(S)-HPODE(1-) [extracellular space] | several | - | - | -
Transport of 5(S)-HETE, Diffusion | 5(S)-HETE [cytosol] → 5(S)-HETE [extracellular space] | several | - | - | -
Transport of Lipoxin A4, Proton Symport | Lipoxin A4(1-) [cytosol] + H+ [cytosol] → Lipoxin A4(1-) [extracellular space] + H+ [extracellular space] | several | - | - | -
Transport of Lipoxin B4, Proton Symport | Lipoxin B4(1-) [cytosol] + H+ [cytosol] → Lipoxin B4(1-) [extracellular space] + H+ [extracellular space] | several | - | - | -
Transport of Anandamide, Diffusion | Anandamide [cytosol] → Anandamide [extracellular space] | several | - | - | -
Transport of 8, 9-EET, Diffusion | 8,9-EET [cytosol] → 8,9-EET [extracellular space] | several | - | - | -
Transport of 9 (10)-Epome, Diffusion | 9(10)-EpOME [cytosol] → 9(10)-EpOME [extracellular space] | several | - | - | -
Transport of 12 (13)-Epome, FATP | 12(13)-EpOME [cytosol] + ATP C10H12N5O13P3 [cytosol] + H2O [cytosol] → 12(13)-EpOME [extracellular space] + ADP C10H12N5O10P2 [cytosol] + H+ [cytosol] + Phosphate [cytosol] | several | - | - | -
Transport of 6-Oxo-Prostaglandin F1Alpha, Intracellular | 6-oxo-prostaglandin F1alpha [endoplasmic reticulum] → 6-oxo-prostaglandin F1alpha [cytosol] | several | - | - | -
Transport of 8-Dehydrocholesterol, Diffusion | 8-dehydrocholesterol; 3beta-Cholesta-5,8-dien-3-ol [cytosol] → 8-dehydrocholesterol; 3beta-Cholesta-5,8-dien-3-ol [extracellular space] | several | - | - | -
Transport of N-Acetyl-L-Asparagine | N-acetyl-L-asparagine [cytosol] → N-acetyl-L-asparagine [extracellular space] | several | - | - | -
Transport of Leukotriene B5, Active Transport | Leukotriene B5 [cytosol] + ATP C10H12N5O13P3 [cytosol] + H2O [cytosol] → Leukotriene B5 [extracellular space] + ADP C10H12N5O10P2 [cytosol] + H+ [cytosol] + Phosphate [cytosol] | several | - | - | -
Transport of Dodecanedioic Acid by FATP | ATP C10H12N5O13P3 [cytosol] + Dodecanedioic Acid [cytosol] + H2O [cytosol] → ADP C10H12N5O10P2 [cytosol] + Dodecanedioic Acid [extracellular space] + H+ [cytosol] + Phosphate [cytosol] | several | - | - | -
Transport of Elaidic Carnitine by Diffusion | Elaidic carnitine [cytosol] → Elaidic carnitine [extracellular space] | several | - | - | -
Transport of N-Formimidoyl-L-Glutamate | N-Formimidoyl-L-glutamate [cytosol] → N-Formimidoyl-L-glutamate [extracellular space] | several | - | - | -
Transport of Galactitol | Galactitol [cytosol] → Galactitol [extracellular space] | several | - | - | -
Transport of Glycerol-2-Phosphate | Glycerol 2-phosphate [cytosol] + 2 H+ [cytosol] → Glycerol 2-phosphate [extracellular space] + 2 H+ [extracellular space] | several | - | - | -
Transport of Methylmalonate, Antiport with Phsophate | Methylmalonate [cytosol] + Phosphate [extracellular space] → Methylmalonate [extracellular space] + Phosphate [cytosol] | several | - | - | -
Transport of O-Propanoylcarnitine, Sodium Symport | Propionyl-carnitine [cytosol] → Propionyl-carnitine [extracellular space] | several | - | - | -
Transport of Hexadecanediocacid by FATP | ATP C10H12N5O13P3 [cytosol] + H2O [cytosol] + Hexadecanediocacid [cytosol] → ADP C10H12N5O10P2 [cytosol] + H+ [cytosol] + Hexadecanediocacid [extracellular space] + Phosphate [cytosol] | several | - | - | -
Transport of Homocitrulline | Homocitrulline [cytosol] → Homocitrulline [extracellular space] | several | - | - | -
Transport of Hexanoate, Cytosol | Hexanoyl-CoA (n-C6:0CoA) [cytosol] → Hexanoyl-CoA (n-C6:0CoA) [extracellular space] | several | - | - | -
Transport of Indole-3-Acetate | Indole 3 acetate C10H8NO2 [cytosol] → Indole 3 acetate C10H8NO2 [extracellular space] | several | - | - | -
Transport of Linoleyl Carnitine, Diffusion | Linoleyl carnitine [cytosol] → Linoleyl carnitine [extracellular space] | several | - | - | -
Transport of Lathosterol, Energy Dependant | ATP C10H12N5O13P3 [cytosol] + H2O [cytosol] + 5alpha-Cholest-7-en-3beta-ol [cytosol] → ADP C10H12N5O10P2 [cytosol] + H+ [cytosol] + 5alpha-Cholest-7-en-3beta-ol [extracellular space] + Phosphate [cytosol] | several | - | - | -
Transport of Lathosterol, Diffusion | 5alpha-Cholest-7-en-3beta-ol [cytosol] → 5alpha-Cholest-7-en-3beta-ol [extracellular space] | several | - | - | -
Transport of (R)-Mevalonate | R Mevalonate C6H11O4 [cytosol] → R Mevalonate C6H11O4 [extracellular space] | several | - | - | -
Transport of N-Acetyl-L-Aspartate | N-Acetyl-L-aspartate [cytosol] + 3 Sodium [cytosol] → N-Acetyl-L-aspartate [extracellular space] + 3 Sodium [extracellular space] | several | - | - | -
Transport of N- (Omega)-Hydroxyarginine, Diffusion | N-(omega)-Hydroxyarginine [cytosol] → N-(omega)-Hydroxyarginine [extracellular space] | several | - | - | -
Transport of Erythro-5-Hydroxy-L-Lysinium, Diffusion | Procollagen 5-hydroxy-L-lysine [cytosol] → Procollagen 5-hydroxy-L-lysine [extracellular space] | several | - | - | -
Transport of O-Phospho-L-Serine, Diffusion | O-Phospho-L-serine [cytosol] → O-Phospho-L-serine [extracellular space] | several | - | - | -
Transport of L-Saccharopinate, Extracellular | L Saccharopine C11H19N2O6 [cytosol] → L Saccharopine C11H19N2O6 [extracellular space] | several | - | - | -
Transport of Sebacic Acid by Diffusion | Sebacicacid [cytosol] → Sebacicacid [extracellular space] | several | - | - | -
Transport of Suberic Acid by Diffusion | Suberic acid [cytosol] → Suberic acid [extracellular space] | several | - | - | -
Transport of Cis-5, 8-Tetradecadienoic Acid, Active Transport | ATP C10H12N5O13P3 [cytosol] + H2O [cytosol] + Cia-5,8, Tetradecadienoic Acid [cytosol] → ADP C10H12N5O10P2 [cytosol] + H+ [cytosol] + Phosphate [cytosol] + Cia-5,8, Tetradecadienoic Acid [extracellular space] | several | - | - | -
Transport of Thromboxane B2 | ATP C10H12N5O13P3 [cytosol] + H2O [cytosol] + Thromboxane B2 cytosol [cytosol] → ADP C10H12N5O10P2 [cytosol] + H+ [cytosol] + Phosphate [cytosol] + Thromboxane B2 cytosol [extracellular space] | several | - | - | -
Transport of Urocanate | Urocanate C6H5N2O2 [cytosol] → Urocanate C6H5N2O2 [extracellular space] | several | - | - | -
Transport of Acetyl Isoleucine, Extracellular | Acetyl Isoleucine (Chemspider Id: 9964364) [cytosol] → Acetyl Isoleucine (Chemspider Id: 9964364) [extracellular space] | several | - | - | -
Transport of Acetyl Leucine, Extracellular | N-Acetylleucine [cytosol] → N-Acetylleucine [extracellular space] | several | - | - | -
Transport of Acetyl Homoserine, Extracellular | Acetylhomoserine [cytosol] → Acetylhomoserine [extracellular space] | several | - | - | -
Transport of Estriol | ATP C10H12N5O13P3 [cytosol] + Estriol c [cytosol] + H2O [cytosol] → ADP C10H12N5O10P2 [cytosol] + Estriol c [extracellular space] + H+ [cytosol] + Phosphate [cytosol] | several | - | - | -
Secretion of Phenylacetylglycine | Phenylacetylglycine [cytosol] → Phenylacetylglycine [extracellular space] | several | - | - | -
Secretion of P-Cresol Sulfate | P-Cresol Sulfate [cytosol] → P-Cresol Sulfate [extracellular space] | several | - | - | -
Transport of Trehalose, Reversible | Trehalose [extracellular space] → Trehalose [cytosol] | several | - | - | -
Transport of 16Alpha-Hydroxyestrone | 16alpha-Hydroxyestrone [cytosol] → 16alpha-Hydroxyestrone [extracellular space] | several | - | - | -
Transport of Maltotetraose, Reversible | Maltotetraose [extracellular space] → Maltotetraose [cytosol] | several | - | - | -
Transport of 6,7-Dihydrobiopterin | 6,7-Dihydrobiopterin [cytosol] → 6,7-Dihydrobiopterin [extracellular space] | several | - | - | -
Transport of AlaArgCys, Extracellular | Alanyl-Arginyl-Cysteine [extracellular space] + H+ [extracellular space] → Alanyl-Arginyl-Cysteine [cytosol] + H+ [cytosol] | several | - | - | -
Transport of AlaArgGly, Extracellular | Alanyl-Arginyl-Glycine [extracellular space] + H+ [extracellular space] → Alanyl-Arginyl-Glycine [cytosol] + H+ [cytosol] | several | - | - | -
Transport of AlaAsnLeu, Extracellular | Alanyl-Asparaginyl-Leucine [extracellular space] + H+ [extracellular space] → Alanyl-Asparaginyl-Leucine [cytosol] + H+ [cytosol] | several | - | - | -
Transport of AlaGlyLys, Extracellular | Alanyl-Glycyl-Lysine [extracellular space] + H+ [extracellular space] → Alanyl-Glycyl-Lysine [cytosol] + H+ [cytosol] | several | - | - | -
Transport of AlaHisAla, Extracellular | Alanyl-Histidyl-Alanine [extracellular space] + H+ [extracellular space] → Alanyl-Histidyl-Alanine [cytosol] + H+ [cytosol] | several | - | - | -
Transport of ArgAlaAla, Extracellular | Arginyl-Alanyl-Alanine [extracellular space] + H+ [extracellular space] → Arginyl-Alanyl-Alanine [cytosol] + H+ [cytosol] | several | - | - | -
Transport of ArgAlaThr, Extracellular | Arginyl-Alanyl-Threonine [extracellular space] + H+ [extracellular space] → Arginyl-Alanyl-Threonine [cytosol] + H+ [cytosol] | several | - | - | -
Transport of ArgArg, Extracellular | Arginyl-Arginine [extracellular space] + H+ [extracellular space] → Arginyl-Arginine [cytosol] + H+ [cytosol] | several | - | - | -
Transport of ArgArgLys, Extracellular | Arginyl-Arginyl-Lysine [extracellular space] + H+ [extracellular space] → Arginyl-Arginyl-Lysine [cytosol] + H+ [cytosol] | several | - | - | -
Transport of ArgCysSer, Extracellular | Arginyl-Cystinyl-Serine [extracellular space] + H+ [extracellular space] → Arginyl-Cystinyl-Serine [cytosol] + H+ [cytosol] | several | - | - | -
Transport of ArgGluPro, Extracellular | Arginyl-Glutamyl-Proline [extracellular space] + H+ [extracellular space] → Arginyl-Glutamyl-Proline [cytosol] + H+ [cytosol] | several | - | - | -
Transport of ArgPheArg, Extracellular | Arginyl-Phenylalanine-Arginine [extracellular space] + H+ [extracellular space] → Arginyl-Phenylalanine-Arginine [cytosol] + H+ [cytosol] | several | - | - | -
Transport of ArgProThr, Extracellular | Arginyl-Prolyl-Threonine [extracellular space] + H+ [extracellular space] → Arginyl-Prolyl-Threonine [cytosol] + H+ [cytosol] | several | - | - | -
Transport of ArgtyrVal, Extracellular | Argtyrval [extracellular space] + H+ [extracellular space] → Argtyrval [cytosol] + H+ [cytosol] | several | - | - | -
Transport of ArgValTrp, Extracellular | Arginyl-Valyl-Tryptophan [extracellular space] + H+ [extracellular space] → Arginyl-Valyl-Tryptophan [cytosol] + H+ [cytosol] | several | - | - | -
Transport of AsnCysCys, Extracellular | Asparaginyl-Cysteinyl-Cysteine [extracellular space] + H+ [extracellular space] → Asparaginyl-Cysteinyl-Cysteine [cytosol] + H+ [cytosol] | several | - | - | -
Transport of AsnPheCys, Extracellular | Asparaginyl-Phenylalanyl-Cysteine [extracellular space] + H+ [extracellular space] → Asparaginyl-Phenylalanyl-Cysteine [cytosol] + H+ [cytosol] | several | - | - | -
Transport of AsntyrPhe, Extracellular | Asparaginyl-Tyrosyl-Phenylalanine [extracellular space] + H+ [extracellular space] → Asparaginyl-Tyrosyl-Phenylalanine [cytosol] + H+ [cytosol] | several | - | - | -
Transport of AspHisCys, Extracellular | Aspartyl-Histidyl-Cysteine [extracellular space] + H+ [extracellular space] → Aspartyl-Histidyl-Cysteine [cytosol] + H+ [cytosol] | several | - | - | -
Transport of AspValAsn, Extracellular | Aspartyl-Valyl-Asparagine [extracellular space] + H+ [extracellular space] → Aspartyl-Valyl-Asparagine [cytosol] + H+ [cytosol] | several | - | - | -
Transport of CysAspPhe, Extracellular | Cystyl-Aspartyl-Phenylalanine [extracellular space] + H+ [extracellular space] → Cystyl-Aspartyl-Phenylalanine [cytosol] + H+ [cytosol] | several | - | - | -
Transport of CysCys, Extracellular | Cystyl-Cysteine [extracellular space] + H+ [extracellular space] → Cystyl-Cysteine [cytosol] + H+ [cytosol] | several | - | - | -
Transport of CysGluHis, Extracellular | Cystyl-Glutamyl-Histidine [extracellular space] + H+ [extracellular space] → Cystyl-Glutamyl-Histidine [cytosol] + H+ [cytosol] | several | - | - | -

Subsystem: Transport, extracellular